Ubiquinone Biosynthesis in Shewanella sediminis
Subsystem of Shewanella_sediminis_HAW-EB3_SEED_model (yw595/SEED), a genome-scale metabolic model of Shewanella sediminis. It holds 8 reactions and 11 genes.

1. chorismate pyruvate-lyase (4-hydroxybenzoate-forming) (rxn00966), EC 4.1.3.40
   Chorismate => Pyruvate + 4-Hydroxybenzoate  (cytosol)
   Genes: peg.3969

2. Hydroxybenzoate octaprenyltransferase (rxn03893), EC 2.5.1.-
   4-Hydroxybenzoate + Farnesylfarnesylgeraniol => PPi + 3-Octaprenyl-4-hydroxybenzoate  (cytosol)
   Genes: peg.416

3. Octaprenyl-hydroxybenzoate decarboxylase (rxn03393), EC 4.1.1.-
   H+ + 3-Octaprenyl-4-hydroxybenzoate => CO2 + 2-Octaprenylphenol  (cytosol)
   Genes: (peg.3481) or (peg.449)

4. rxn03394, EC 1.14.13.-
   NADPH + O2 + H+ + 2-Octaprenylphenol => H2O + NADP + 2-Octaprenyl-6-hydroxyphenol  (cytosol)
   Genes: peg.3653

5. 2-octaprenyl-6-hydroxyphenol methylase (rxn03395), EC 2.1.1.64
   S-Adenosyl-L-methionine + 2-Octaprenyl-6-hydroxyphenol <=> S-Adenosyl-homocysteine + H+ + 2-Octaprenyl-6-methoxyphenol  (cytosol)
   Genes: (peg.1123) or (peg.2041) or (peg.4028)

6. 2-octaprenyl-6-methoxyphenol hydroxylase (rxn12224)
   O2 + 2-Octaprenyl-6-methoxyphenol => H2O + 2-Octaprenyl-6-methoxy-1,4-benzoquinone  (cytosol)
   Genes: peg.3265

7. rxn03397, EC 2.1.1.-
   S-Adenosyl-L-methionine + 2-Octaprenyl-6-methoxy-1,4-benzoquinone => S-Adenosyl-homocysteine + H+ + 2-Octaprenyl-3-methyl-6-methoxy-1,4-benzoquinone  (cytosol)
   Genes: peg.3651

8. 2-Octaprenyl-3-methyl-6-methoxy-1,4-benzoquinone ,NADPH2:oxygen (rxn04139), EC 1.14.13.-
   NADPH + O2 + 2-Octaprenyl-3-methyl-6-methoxy-1,4-benzoquinone => H2O + NADP + 2-Octaprenyl-3-methyl-5-hydroxy-6-methoxy-1,4-benzoquinone  (cytosol)
   Genes: peg.3264

Genes: peg.3969, peg.3264, peg.3481, peg.449, peg.1123, peg.2041, peg.4028, peg.3653, peg.3265, peg.3651, peg.416